Results_151015_negative_control_0.25_iMM904_NADcorrected_1127_FTHFLm (tlawrence3/Tasmanian-Devil): Sterol Metabolism
Organism: Saccharomyces cerevisiae S288C
18 reactions and 13 genes.
The model file names no subsystems; reactions are grouped by the subsystem or pathway that their identifiers have in BiGG, VMH, KEGG or MetaCyc, so a group may be only a fragment of its pathway.

- fecosterol => episterol in the cytosol. C 8 sterol isomerase, encoded by ERG2 [YMR202W].
- episterol + H + Nicotinamide adenine dinucleotide phosphate reduced + O2 => ergosta 5 7 24 28 trienol + 2 H2O + NADP+ in the cytosol. C 5 sterol desaturase, encoded by ERG3 [YLR056W].
- ergosta 5 7 24 28 trienol + H + Nicotinamide adenine dinucleotide phosphate reduced + O2 => Ergosta 5 7 22 24 28 tetraen 3beta ol + 2 H2O + NADP+ in the cytosol. C 22 sterol desaturase  NADP, encoded by ERG5 [YMR015C] and NCP1 [YHR042W].
- ergosta 5 7 24 28 trienol + H + Nicotinamide adenine dinucleotide reduced + O2 => Ergosta 5 7 22 24 28 tetraen 3beta ol + 2 H2O + NAD+ in the cytosol. C 22 sterol desaturase  NAD, encoded by (CBR1 [YIL043C] and CYB5 [YNL111C] and ERG5 [YMR015C]) or (CYB5 [YNL111C] and ERG5 [YMR015C] and MCR1 [YKL150W]).
- 0.01 episterol ester yeast specific + H2O => 0.01 episterol + H + 0.02 Hexadecanoate n C160 + 0.655 Hexadecenoate n C161 + 0.01 hexacosanoate n C260 + 0.03 octadecanoate n C180 + 0.27 octadecenoate n C181 + 0.015 tetradecanoate n C140 in the extracellular space. Episterol ester hydrolase  yeast specific  extracellular, encoded by YEH2 [YLR020C].
- 0.01 ergosterol ester yeast specific + H2O => 0.01 Ergosterol + H + 0.02 Hexadecanoate n C160 + 0.655 Hexadecenoate n C161 + 0.01 hexacosanoate n C260 + 0.03 octadecanoate n C180 + 0.27 octadecenoate n C181 + 0.015 tetradecanoate n C140 in the extracellular space. Ergosterol ester hydrolase  yeast specific  extracellular, encoded by YEH2 [YLR020C].
- 0.01 fecosterol ester yeast specific + H2O => 0.01 fecosterol + H + 0.02 Hexadecanoate n C160 + 0.655 Hexadecenoate n C161 + 0.01 hexacosanoate n C260 + 0.03 octadecanoate n C180 + 0.27 octadecenoate n C181 + 0.015 tetradecanoate n C140 in the extracellular space. Fecosterol ester hydrolase  yeast specific  extracellular, encoded by YEH2 [YLR020C].
- H2O + 0.01 lanosterol ester yeast specific => H + 0.02 Hexadecanoate n C160 + 0.655 Hexadecenoate n C161 + 0.01 hexacosanoate n C260 + 0.01 Lanosterol + 0.03 octadecanoate n C180 + 0.27 octadecenoate n C181 + 0.015 tetradecanoate n C140 in the extracellular space. Lanosterol ester hydrolase  yeast specific  extracellular, encoded by YEH2 [YLR020C].
- 2 H + Lanosterol + 3 Nicotinamide adenine dinucleotide reduced + 3 O2 => 4 4 dimethylcholesta 8 14 24 trienol + Formate + 4 H2O + 3 NAD+ in the cytosol. Cytochrome P450 lanosterol 14 alpha demethylase  NAD, encoded by (CYB5 [YNL111C] and ERG11 [YHR007C] and MCR1 [YKL150W]) or (CBR1 [YIL043C] and CYB5 [YNL111C] and ERG11 [YHR007C]).
- 4 4 dimethylcholesta 8 14 24 trienol + H + Nicotinamide adenine dinucleotide phosphate reduced => 4 4 dimethylzymosterol + NADP+ in the cytosol. C 14 sterol reductase, encoded by ERG24 [YNL280C].
- 4 4 dimethylzymosterol + 3 H + 3 Nicotinamide adenine dinucleotide phosphate reduced + 3 O2 => 4 Methylzymosterol intermediate 1 + 4 H2O + 3 NADP+ in the cytosol. C 4 sterol methyl oxidase  4 4 dimethylzymosterol, encoded by ERG25 [YGR060W].
- 4 Methylzymosterol intermediate 1 + NAD+ => 4 Methylzymosterol intermediate 2 + CO2 + H + Nicotinamide adenine dinucleotide reduced in the cytosol. C 3 sterol dehydrogenase  4 methylzymosterol (EC 5.3.3.1), encoded by ERG26 [YGL001C].
- 4 Methylzymosterol intermediate 2 + H + Nicotinamide adenine dinucleotide phosphate reduced => 4_methylzymosterol + NADP+ in the cytosol. C 3 sterol keto reductase  4 methylzymosterol (EC 1.1.1.270), encoded by ERG27 [YLR100W].
- 4_methylzymosterol + 3 H + 3 Nicotinamide adenine dinucleotide phosphate reduced + 3 O2 => 4 H2O + 3 NADP+ + zymosterol intermediate 1 in the cytosol. C 4 sterol methyl oxidase  4 methylzymosterol, encoded by ERG25 [YGR060W].
- NAD+ + zymosterol intermediate 1 => CO2 + H + Nicotinamide adenine dinucleotide reduced + zymosterol intermediate 2 in the cytosol. C 3 sterol dehydrogenase  zymosterol (EC 5.3.3.1), encoded by ERG26 [YGL001C].
- H + Nicotinamide adenine dinucleotide phosphate reduced + zymosterol intermediate 2 => NADP+ + zymosterol in the cytosol. C 3 sterol keto reductase  zymosterol, encoded by ERG27 [YLR100W].
- S Adenosyl L methionine + O2 + zymosterol => S Adenosyl L homocysteine + Ergosta 5 7 22 24 28 tetraen 3beta ol + 2 H2O + H in the cytosol. Cholestenol delta isomerase  lumped reaction (EC 5.3.3.5), no gene assigned.
- H2O + 0.01 zymosterol ester yeast specific => H + 0.02 Hexadecanoate n C160 + 0.655 Hexadecenoate n C161 + 0.01 hexacosanoate n C260 + 0.03 octadecanoate n C180 + 0.27 octadecenoate n C181 + 0.015 tetradecanoate n C140 + 0.01 zymosterol in the extracellular space. Zymosterol ester hydrolase  yeast specific  extracellular, encoded by YEH2 [YLR020C].